A KEGG organism pathway
Organism: Bacillus sp. SB49 (Prokaryotes > Bacteria > Bacilli > Bacillus) (part 1 of 7)
Derived from the reference map by orthology, which does not show that the pathway is active here.

Reaction sequence 1:
Step 1: Acetyl-[acyl-carrier protein] + Malonyl-[acyl-carrier protein] <=> Acetoacetyl-[acp]. Acetyl-[acyl-carrier protein] + Malonyl-[acyl-carrier protein] <=> Acetoacetyl-[acp] + CO2 + Acyl-carrier protein (R04355, EC 2.3.1.179). Catalysed by 3-oxoacyl-[acyl-carrier-protein] synthase II: fabF (M662_05845).
Step 2: Acetoacetyl-[acp] <=> (3R)-3-Hydroxybutanoyl-[acyl-carrier protein]. (3R)-3-Hydroxybutanoyl-[acyl-carrier protein] + NADP+ <=> Acetoacetyl-[acp] + NADPH + H+ (R04533, EC 1.1.1.100). Catalysed by 3-oxoacyl-[acyl-carrier protein] reductase: fabG (M662_09025), M662_09520, M662_13285, M662_14965, M662_15125, M662_15540.
Step 3: (3R)-3-Hydroxybutanoyl-[acyl-carrier protein] <=> But-2-enoyl-[acyl-carrier protein]. (3R)-3-Hydroxybutanoyl-[acyl-carrier protein] <=> But-2-enoyl-[acyl-carrier protein] + H2O (R04428, EC 4.2.1.59). Catalysed by 3-hydroxyacyl-[acyl-carrier-protein] dehydratase: fabZ (M662_17185).
Step 4: But-2-enoyl-[acyl-carrier protein] <=> Butyryl-[acp]. Butyryl-[acp] + NAD+ <=> But-2-enoyl-[acyl-carrier protein] + NADH + H+ (R04429, EC 1.3.1.9). Catalysed by enoyl-[acyl-carrier protein] reductase I: fabI (M662_04025), fabI (M662_05980). Alternatively: Butyryl-[acp] + NADP+ <=> But-2-enoyl-[acyl-carrier protein] + NADPH + H+ (R04430, EC 1.3.1.10). Catalysed by enoyl-[acyl-carrier protein] reductase I: fabI.
Step 5: Butyryl-[acp] + Malonyl-[acyl-carrier protein] <=> 3-Oxohexanoyl-[acp]. Butyryl-[acp] + Malonyl-[acyl-carrier protein] <=> 3-Oxohexanoyl-[acp] + CO2 + Acyl-carrier protein (R04952, EC 2.3.1.179). Catalysed by 3-oxoacyl-[acyl-carrier-protein] synthase II: fabF.
Step 6: 3-Oxohexanoyl-[acp] <=> (3R)-3-Hydroxyhexanoyl-[acyl-carrier protein]. (3R)-3-Hydroxyhexanoyl-[acyl-carrier protein] + NADP+ <=> 3-Oxohexanoyl-[acp] + NADPH + H+ (R04953, EC 1.1.1.100). Catalysed by 3-oxoacyl-[acyl-carrier protein] reductase: fabG, M662_09520, M662_13285, M662_14965, M662_15125, M662_15540.
Step 7: (3R)-3-Hydroxyhexanoyl-[acyl-carrier protein] <=> trans-Hex-2-enoyl-[acp]. (3R)-3-Hydroxyhexanoyl-[acyl-carrier protein] <=> trans-Hex-2-enoyl-[acp] + H2O (R04954, EC 4.2.1.59). Catalysed by 3-hydroxyacyl-[acyl-carrier-protein] dehydratase: fabZ.
Step 8: trans-Hex-2-enoyl-[acp] <=> Hexanoyl-[acp]. Hexanoyl-[acp] + NAD+ <=> trans-Hex-2-enoyl-[acp] + NADH + H+ (R04955, EC 1.3.1.9). Catalysed by enoyl-[acyl-carrier protein] reductase I: fabI. Alternatively: Hexanoyl-[acp] + NADP+ <=> trans-Hex-2-enoyl-[acp] + NADPH + H+ (R04956, EC 1.3.1.10). Catalysed by enoyl-[acyl-carrier protein] reductase I: fabI.
Step 9: Hexanoyl-[acp] + Malonyl-[acyl-carrier protein] <=> 3-Oxooctanoyl-[acp]. Hexanoyl-[acp] + Malonyl-[acyl-carrier protein] <=> 3-Oxooctanoyl-[acp] + CO2 + Acyl-carrier protein (R04957, EC 2.3.1.179). Catalysed by 3-oxoacyl-[acyl-carrier-protein] synthase II: fabF.
Step 10: 3-Oxooctanoyl-[acp] <=> (3R)-3-Hydroxyoctanoyl-[acyl-carrier protein]. (3R)-3-Hydroxyoctanoyl-[acyl-carrier protein] + NADP+ <=> 3-Oxooctanoyl-[acp] + NADPH + H+ (R04536, EC 1.1.1.100). Catalysed by 3-oxoacyl-[acyl-carrier protein] reductase: fabG, M662_09520, M662_13285, M662_14965, M662_15125, M662_15540.
Step 11: (3R)-3-Hydroxyoctanoyl-[acyl-carrier protein] <=> trans-Oct-2-enoyl-[acp]. (3R)-3-Hydroxyoctanoyl-[acyl-carrier protein] <=> trans-Oct-2-enoyl-[acp] + H2O (R04537, EC 4.2.1.59). Catalysed by 3-hydroxyacyl-[acyl-carrier-protein] dehydratase: fabZ.
Step 12: trans-Oct-2-enoyl-[acp] <=> Octanoyl-[acp]. Octanoyl-[acp] + NAD+ <=> trans-Oct-2-enoyl-[acp] + NADH + H+ (R04958, EC 1.3.1.9). Catalysed by enoyl-[acyl-carrier protein] reductase I: fabI. Alternatively: Octanoyl-[acp] + NADP+ <=> trans-Oct-2-enoyl-[acp] + NADPH + H+ (R04959, EC 1.3.1.10). Catalysed by enoyl-[acyl-carrier protein] reductase I: fabI.
Step 13: Octanoyl-[acp] + Malonyl-[acyl-carrier protein] <=> 3-Oxodecanoyl-[acp]. Octanoyl-[acp] + Malonyl-[acyl-carrier protein] <=> 3-Oxodecanoyl-[acp] + CO2 + Acyl-carrier protein (R04960, EC 2.3.1.179). Catalysed by 3-oxoacyl-[acyl-carrier-protein] synthase II: fabF.
Step 14: 3-Oxodecanoyl-[acp] <=> (3R)-3-Hydroxydecanoyl-[acyl-carrier protein]. (3R)-3-Hydroxydecanoyl-[acyl-carrier protein] + NADP+ <=> 3-Oxodecanoyl-[acp] + NADPH (R04534, EC 1.1.1.100). Catalysed by 3-oxoacyl-[acyl-carrier protein] reductase: fabG, M662_09520, M662_13285, M662_14965, M662_15125, M662_15540.
Step 15: (3R)-3-Hydroxydecanoyl-[acyl-carrier protein] <=> trans-Dec-2-enoyl-[acp]. (3R)-3-Hydroxydecanoyl-[acyl-carrier protein] <=> trans-Dec-2-enoyl-[acp] + H2O (R04535, EC 4.2.1.59). Catalysed by 3-hydroxyacyl-[acyl-carrier-protein] dehydratase: fabZ.
Step 16: trans-Dec-2-enoyl-[acp] <=> Decanoyl-[acp]. Decanoyl-[acp] + NAD+ <=> trans-Dec-2-enoyl-[acp] + NADH + H+ (R04961, EC 1.3.1.9). Catalysed by enoyl-[acyl-carrier protein] reductase I: fabI. Alternatively: Decanoyl-[acp] + NADP+ <=> trans-Dec-2-enoyl-[acp] + NADPH + H+ (R04962, EC 1.3.1.10). Catalysed by enoyl-[acyl-carrier protein] reductase I: fabI.
Step 17: Decanoyl-[acp] + Malonyl-[acyl-carrier protein] <=> 3-Oxododecanoyl-[acp]. Decanoyl-[acp] + Malonyl-[acyl-carrier protein] <=> 3-Oxododecanoyl-[acp] + CO2 + Acyl-carrier protein (R04963, EC 2.3.1.179). Catalysed by 3-oxoacyl-[acyl-carrier-protein] synthase II: fabF.
Step 18: 3-Oxododecanoyl-[acp] <=> (3R)-3-Hydroxydodecanoyl-[acyl-carrier protein]. (3R)-3-Hydroxydodecanoyl-[acyl-carrier protein] + NADP+ <=> 3-Oxododecanoyl-[acp] + NADPH + H+ (R04964, EC 1.1.1.100). Catalysed by 3-oxoacyl-[acyl-carrier protein] reductase: fabG, M662_09520, M662_13285, M662_14965, M662_15125, M662_15540.
Step 19: (3R)-3-Hydroxydodecanoyl-[acyl-carrier protein] <=> trans-Dodec-2-enoyl-[acp]. (3R)-3-Hydroxydodecanoyl-[acyl-carrier protein] <=> trans-Dodec-2-enoyl-[acp] + H2O (R04965, EC 4.2.1.59). Catalysed by 3-hydroxyacyl-[acyl-carrier-protein] dehydratase: fabZ.
Step 20: trans-Dodec-2-enoyl-[acp] <=> Dodecanoyl-[acyl-carrier protein]. Dodecanoyl-[acyl-carrier protein] + NAD+ <=> trans-Dodec-2-enoyl-[acp] + NADH + H+ (R04724, EC 1.3.1.9). Catalysed by enoyl-[acyl-carrier protein] reductase I: fabI. Alternatively: Dodecanoyl-[acyl-carrier protein] + NADP+ <=> trans-Dodec-2-enoyl-[acp] + NADPH + H+ (R04725, EC 1.3.1.10). Catalysed by enoyl-[acyl-carrier protein] reductase I: fabI.
Step 21: Dodecanoyl-[acyl-carrier protein] + Malonyl-[acyl-carrier protein] <=> 3-Oxotetradecanoyl-[acp]. Dodecanoyl-[acyl-carrier protein] + Malonyl-[acyl-carrier protein] <=> 3-Oxotetradecanoyl-[acp] + CO2 + Acyl-carrier protein (R04726, EC 2.3.1.179). Catalysed by 3-oxoacyl-[acyl-carrier-protein] synthase II: fabF.
Step 22: 3-Oxotetradecanoyl-[acp] <=> (3R)-3-Hydroxytetradecanoyl-[acyl-carrier protein]. (3R)-3-Hydroxytetradecanoyl-[acyl-carrier protein] + NADP+ <=> 3-Oxotetradecanoyl-[acp] + NADPH + H+ (R04566, EC 1.1.1.100). Catalysed by 3-oxoacyl-[acyl-carrier protein] reductase: fabG, M662_09520, M662_13285, M662_14965, M662_15125, M662_15540.
Step 23: (3R)-3-Hydroxytetradecanoyl-[acyl-carrier protein] <=> trans-Tetradec-2-enoyl-[acp]. (3R)-3-Hydroxytetradecanoyl-[acyl-carrier protein] <=> trans-Tetradec-2-enoyl-[acp] + H2O (R04568, EC 4.2.1.59). Catalysed by 3-hydroxyacyl-[acyl-carrier-protein] dehydratase: fabZ.
Step 24: trans-Tetradec-2-enoyl-[acp] <=> Tetradecanoyl-[acp]. Tetradecanoyl-[acp] + NAD+ <=> trans-Tetradec-2-enoyl-[acp] + NADH + H+ (R04966, EC 1.3.1.9). Catalysed by enoyl-[acyl-carrier protein] reductase I: fabI. Alternatively: Tetradecanoyl-[acp] + NADP+ <=> trans-Tetradec-2-enoyl-[acp] + NADPH + H+ (R04967, EC 1.3.1.10). Catalysed by enoyl-[acyl-carrier protein] reductase I: fabI.
Step 25: Tetradecanoyl-[acp] + Malonyl-[acyl-carrier protein] <=> 3-Oxohexadecanoyl-[acp]. Tetradecanoyl-[acp] + Malonyl-[acyl-carrier protein] <=> 3-Oxohexadecanoyl-[acp] + CO2 + Acyl-carrier protein (R04968, EC 2.3.1.179). Catalysed by 3-oxoacyl-[acyl-carrier-protein] synthase II: fabF.
Step 26: 3-Oxohexadecanoyl-[acp] <=> (3R)-3-Hydroxypalmitoyl-[acyl-carrier protein]. (3R)-3-Hydroxypalmitoyl-[acyl-carrier protein] + NADP+ <=> 3-Oxohexadecanoyl-[acp] + NADPH + H+ (R04543, EC 1.1.1.100). Catalysed by 3-oxoacyl-[acyl-carrier protein] reductase: fabG, M662_09520, M662_13285, M662_14965, M662_15125, M662_15540.
Step 27: (3R)-3-Hydroxypalmitoyl-[acyl-carrier protein] <=> trans-Hexadec-2-enoyl-[acp]. (3R)-3-Hydroxypalmitoyl-[acyl-carrier protein] <=> trans-Hexadec-2-enoyl-[acp] + H2O (R04544, EC 4.2.1.59). Catalysed by 3-hydroxyacyl-[acyl-carrier-protein] dehydratase: fabZ.
Step 28: trans-Hexadec-2-enoyl-[acp] <=> Hexadecanoyl-[acp]. Hexadecanoyl-[acp] + NAD+ <=> trans-Hexadec-2-enoyl-[acp] + NADH + H+ (R04969, EC 1.3.1.9). Catalysed by enoyl-[acyl-carrier protein] reductase I: fabI. Alternatively: Hexadecanoyl-[acp] + NADP+ <=> trans-Hexadec-2-enoyl-[acp] + NADPH + H+ (R04970, EC 1.3.1.10). Catalysed by enoyl-[acyl-carrier protein] reductase I: fabI.

Reaction sequence 2 (genes listed for only part of it):
Step 1: Palmitoyl-CoA <=> trans-Hexadec-2-enoyl-CoA. Palmitoyl-CoA + FAD <=> trans-Hexadec-2-enoyl-CoA + FADH2 (R01279, EC 1.3.8.7). Catalysed by acyl-CoA dehydrogenase: M662_15110, M662_15130.
Step 2: trans-Hexadec-2-enoyl-CoA <=> (S)-3-Hydroxyhexadecanoyl-CoA. (S)-3-Hydroxyhexadecanoyl-CoA <=> trans-Hexadec-2-enoyl-CoA + H2O (R04738, EC 4.2.1.17). Catalysed by enoyl-CoA hydratase: M662_12975.
Step 3: (S)-3-Hydroxyhexadecanoyl-CoA <=> 3-Oxopalmitoyl-CoA. (S)-3-Hydroxyhexadecanoyl-CoA + NAD+ <=> 3-Oxopalmitoyl-CoA + NADH + H+ (R04737, EC 1.1.1.35). Catalysed by 3-hydroxyacyl-CoA dehydrogenase: M662_14010.
Step 4: 3-Oxopalmitoyl-CoA <=> Tetradecanoyl-CoA + Acetyl-CoA. Tetradecanoyl-CoA + Acetyl-CoA <=> CoA + 3-Oxopalmitoyl-CoA (R03991, EC 2.3.1.16). Catalysed by acetyl-CoA acyltransferase: M662_14005, M662_18405.
Step 5: Tetradecanoyl-CoA <=> trans-Tetradec-2-enoyl-CoA. Tetradecanoyl-CoA + FAD <=> trans-Tetradec-2-enoyl-CoA + FADH2 (R03990, EC 1.3.8.7). Catalysed by acyl-CoA dehydrogenase: M662_15110, M662_15130.
Step 6: trans-Tetradec-2-enoyl-CoA <=> (S)-3-Hydroxytetradecanoyl-CoA. (S)-3-Hydroxytetradecanoyl-CoA <=> trans-Tetradec-2-enoyl-CoA + H2O (R04740, EC 4.2.1.17). Catalysed by enoyl-CoA hydratase: M662_12975.
Step 7: (S)-3-Hydroxytetradecanoyl-CoA <=> 3-Oxotetradecanoyl-CoA. (S)-3-Hydroxytetradecanoyl-CoA + NAD+ <=> 3-Oxotetradecanoyl-CoA + NADH (R04739, EC 1.1.1.35). Catalysed by 3-hydroxyacyl-CoA dehydrogenase: M662_14010.
Step 8: 3-Oxotetradecanoyl-CoA <=> Lauroyl-CoA + Acetyl-CoA. Lauroyl-CoA + Acetyl-CoA <=> CoA + 3-Oxotetradecanoyl-CoA (R03858, EC 2.3.1.16). Catalysed by acetyl-CoA acyltransferase: M662_14005, M662_18405.
Step 9: Lauroyl-CoA <=> 2-trans-Dodecenoyl-CoA. Lauroyl-CoA + FAD <=> 2-trans-Dodecenoyl-CoA + FADH2 (R03857, EC 1.3.8.7). Catalysed by acyl-CoA dehydrogenase: M662_15110, M662_15130.
Step 10: 2-trans-Dodecenoyl-CoA <=> (S)-3-Hydroxydodecanoyl-CoA. (S)-3-Hydroxydodecanoyl-CoA <=> 2-trans-Dodecenoyl-CoA + H2O (R04170, EC 4.2.1.17). Catalysed by enoyl-CoA hydratase: M662_12975.
Step 11: (S)-3-Hydroxydodecanoyl-CoA <=> 3-Oxododecanoyl-CoA. (S)-3-Hydroxydodecanoyl-CoA + NAD+ <=> 3-Oxododecanoyl-CoA + NADH + H+ (R04741, EC 1.1.1.35). Catalysed by 3-hydroxyacyl-CoA dehydrogenase: M662_14010.
Step 12: 3-Oxododecanoyl-CoA <=> Decanoyl-CoA + Acetyl-CoA. Decanoyl-CoA + Acetyl-CoA <=> CoA + 3-Oxododecanoyl-CoA (R04742, EC 2.3.1.16). Catalysed by acetyl-CoA acyltransferase: M662_14005, M662_18405.
Step 13: Decanoyl-CoA <=> trans-Dec-2-enoyl-CoA. Decanoyl-CoA + FAD <=> trans-Dec-2-enoyl-CoA + FADH2 (R04754, EC 1.3.8.7). Catalysed by acyl-CoA dehydrogenase: M662_15110, M662_15130.
Step 14: trans-Dec-2-enoyl-CoA <=> (S)-Hydroxydecanoyl-CoA. (S)-Hydroxydecanoyl-CoA <=> trans-Dec-2-enoyl-CoA + H2O (R04744, EC 4.2.1.17). Catalysed by enoyl-CoA hydratase: M662_12975.
Step 15: (S)-Hydroxydecanoyl-CoA <=> 3-Oxodecanoyl-CoA. (S)-Hydroxydecanoyl-CoA + NAD+ <=> 3-Oxodecanoyl-CoA + NADH + H+ (R04743, EC 1.1.1.35). Catalysed by 3-hydroxyacyl-CoA dehydrogenase: M662_14010.
Step 16: 3-Oxodecanoyl-CoA <=> Octanoyl-CoA + Acetyl-CoA. Octanoyl-CoA + Acetyl-CoA <=> CoA + 3-Oxodecanoyl-CoA (R03778, EC 2.3.1.16). Catalysed by acetyl-CoA acyltransferase: M662_14005, M662_18405.
Step 17: Octanoyl-CoA <=> trans-Oct-2-enoyl-CoA. Octanoyl-CoA + FAD <=> trans-Oct-2-enoyl-CoA + FADH2 (R03777, EC 1.3.8.7). Catalysed by acyl-CoA dehydrogenase: M662_15110, M662_15130.
Step 18: trans-Oct-2-enoyl-CoA <=> (S)-3-Hydroxyoctanoyl-CoA. (S)-3-Hydroxyoctanoyl-CoA <=> trans-Oct-2-enoyl-CoA + H2O (R04746, EC 4.2.1.17). Catalysed by enoyl-CoA hydratase: M662_12975.
Step 19: (S)-3-Hydroxyoctanoyl-CoA <=> 3-Oxooctanoyl-CoA. (S)-3-Hydroxyoctanoyl-CoA + NAD+ <=> 3-Oxooctanoyl-CoA + NADH + H+ (R04745, EC 1.1.1.35). Catalysed by 3-hydroxyacyl-CoA dehydrogenase: M662_14010.
Step 20: 3-Oxooctanoyl-CoA <=> Hexanoyl-CoA + Acetyl-CoA. Hexanoyl-CoA + Acetyl-CoA <=> CoA + 3-Oxooctanoyl-CoA (R04747, EC 2.3.1.16). Catalysed by acetyl-CoA acyltransferase: M662_14005, M662_18405.
Step 21: Hexanoyl-CoA <=> trans-Hex-2-enoyl-CoA. Hexanoyl-CoA + FAD <=> trans-Hex-2-enoyl-CoA + FADH2 (R04751, EC 1.3.8.1, 1.3.8.7). Catalysed by butyryl-CoA dehydrogenase: M662_17445; acyl-CoA dehydrogenase: M662_15110, M662_15130.
Step 22: trans-Hex-2-enoyl-CoA <=> (S)-Hydroxyhexanoyl-CoA. Reaction R04749. No gene is listed for this step.
Step 23: (S)-Hydroxyhexanoyl-CoA <=> 3-Oxohexanoyl-CoA. (S)-Hydroxyhexanoyl-CoA + NAD+ <=> 3-Oxohexanoyl-CoA + NADH + H+ (R04748, EC 1.1.1.35). Catalysed by 3-hydroxyacyl-CoA dehydrogenase: M662_14010.
Step 24: 3-Oxohexanoyl-CoA <=> Butanoyl-CoA + Acetyl-CoA. Acetyl-CoA + Butanoyl-CoA <=> CoA + 3-Oxohexanoyl-CoA (R01177, EC 2.3.1.16, 2.3.1.9). Catalysed by acetyl-CoA C-acetyltransferase: M662_15045, M662_15100, M662_17460; acetyl-CoA acyltransferase: M662_14005, M662_18405.
Step 25: Butanoyl-CoA <=> Crotonoyl-CoA. Butanoyl-CoA + FAD <=> FADH2 + Crotonoyl-CoA (R01175, EC 1.3.8.1, 1.3.8.7). Catalysed by butyryl-CoA dehydrogenase: M662_17445; acyl-CoA dehydrogenase: M662_15110, M662_15130.
Step 26: Crotonoyl-CoA <=> (S)-3-Hydroxybutanoyl-CoA. (S)-3-Hydroxybutanoyl-CoA <=> Crotonoyl-CoA + H2O (R03026, EC 4.2.1.150, 4.2.1.17). Catalysed by short-chain-enoyl-CoA hydratase: M662_09825; enoyl-CoA hydratase: M662_12975.
Step 27: (S)-3-Hydroxybutanoyl-CoA <=> Acetoacetyl-CoA. (S)-3-Hydroxybutanoyl-CoA + NAD+ <=> Acetoacetyl-CoA + NADH + H+ (R01975, EC 1.1.1.35). Catalysed by 3-hydroxyacyl-CoA dehydrogenase: M662_14010.
Step 28: Acetoacetyl-CoA <=> Acetyl-CoA. 2 Acetyl-CoA <=> CoA + Acetoacetyl-CoA (R00238, EC 2.3.1.16, 2.3.1.9). Catalysed by acetyl-CoA C-acetyltransferase: M662_15045, M662_15100, M662_17460; acetyl-CoA acyltransferase: M662_14005, M662_18405.

Reaction sequence 3:
Step 1: Acetyl-CoA + Oxaloacetate <=> Citrate. Citrate + CoA <=> Acetyl-CoA + H2O + Oxaloacetate (R00351, EC 2.3.3.1, 2.3.3.5). Catalysed by citrate synthase: mmgD (M662_02595); 2-methylcitrate synthase: citZ (M662_13175).
Step 2: Citrate <=> Isocitrate. Citrate <=> cis-Aconitate + H2O (R01325, EC 4.2.1.3). Catalysed by aconitate hydratase A / 2-methylisocitrate dehydratase: acnA (M662_09715), M662_18060. Then: Isocitrate <=> cis-Aconitate + H2O (R01900, EC 4.2.1.3). Catalysed by aconitate hydratase A / 2-methylisocitrate dehydratase: acnA, M662_18060. Alternatively: Citrate <=> Isocitrate (R01324, EC 4.2.1.3). Catalysed by aconitate hydratase A / 2-methylisocitrate dehydratase: acnA, M662_18060.
Step 3: Isocitrate <=> 2-Oxoglutarate. Isocitrate + NADP+ <=> Oxalosuccinate + NADPH + H+ (R01899, EC 1.1.1.42). Catalysed by isocitrate dehydrogenase: icd (M662_13170). Then: Oxalosuccinate <=> 2-Oxoglutarate + CO2 (R00268, EC 1.1.1.42). Catalysed by isocitrate dehydrogenase: icd. Alternatively: Isocitrate + NADP+ <=> 2-Oxoglutarate + CO2 + NADPH + H+ (R00267, EC 1.1.1.42). Catalysed by isocitrate dehydrogenase: icd.
Step 4: 2-Oxoglutarate + Enzyme N6-(lipoyl)lysine => [Dihydrolipoyllysine-residue succinyltransferase] S-succinyldihydrolipoyllysine. 2-Oxoglutarate + Thiamin diphosphate <=> 3-Carboxy-1-hydroxypropyl-ThPP + CO2 (R00621, EC 1.2.4.2). Catalysed by 2-oxoglutarate dehydrogenase E1 component: M662_05070. Then: 3-Carboxy-1-hydroxypropyl-ThPP + Enzyme N6-(lipoyl)lysine <=> [Dihydrolipoyllysine-residue succinyltransferase] S-succinyldihydrolipoyllysine + Thiamin diphosphate (R03316, EC 1.2.4.2). Catalysed by 2-oxoglutarate dehydrogenase E1 component: M662_05070. Alternatively: 2-Oxoglutarate + Enzyme N6-(lipoyl)lysine <=> [Dihydrolipoyllysine-residue succinyltransferase] S-succinyldihydrolipoyllysine + CO2 (R01700, EC 1.2.4.2). Catalysed by 2-oxoglutarate dehydrogenase E1 component: M662_05070.
Step 5: [Dihydrolipoyllysine-residue succinyltransferase] S-succinyldihydrolipoyllysine => Succinyl-CoA + Enzyme N6-(dihydrolipoyl)lysine. Succinyl-CoA + Enzyme N6-(dihydrolipoyl)lysine <=> CoA + [Dihydrolipoyllysine-residue succinyltransferase] S-succinyldihydrolipoyllysine (R02570, EC 2.3.1.61). Catalysed by 2-oxoglutarate dehydrogenase E2 component (dihydrolipoamide succinyltransferase): odhB (M662_05075).
Step 6: Enzyme N6-(dihydrolipoyl)lysine <=> Enzyme N6-(lipoyl)lysine. Enzyme N6-(dihydrolipoyl)lysine + NAD+ <=> Enzyme N6-(lipoyl)lysine + NADH + H+ (R07618, EC 1.8.1.4). Catalysed by dihydrolipoyl dehydrogenase: lpdA (M662_08370), lpdA (M662_11555).
Step 7: Succinyl-CoA <=> Succinate. ATP + Succinate + CoA <=> ADP + Orthophosphate + Succinyl-CoA (R00405, EC 6.2.1.5). Catalysed by succinyl-CoA synthetase alpha subunit: sucD (M662_09125); succinyl-CoA synthetase beta subunit: sucC (M662_09120).
Step 8: Succinate <=> Fumarate. Quinone + Succinate <=> Hydroquinone + Fumarate (R02164, EC 1.3.5.1). Catalysed by succinate dehydrogenase flavoprotein subunit: sdhA (M662_12940); succinate dehydrogenase iron-sulfur subunit: sdhB (M662_12935); succinate dehydrogenase cytochrome b subunit: M662_12945.
Step 9: Fumarate <=> (S)-Malate. (S)-Malate <=> Fumarate + H2O (R01082, EC 4.2.1.2). Catalysed by fumarate hydratase, class II: fumC (M662_05405).
Step 10: (S)-Malate <=> Oxaloacetate. (S)-Malate + NAD+ <=> Oxaloacetate + NADH + H+ (R00342, EC 1.1.1.37). Catalysed by malate dehydrogenase: mdh (M662_13165). Alternatively: (S)-Malate + Quinone <=> Oxaloacetate + Hydroquinone (R00361, EC 1.1.5.4). Catalysed by malate dehydrogenase (quinone): M662_18970.

Reaction sequence 4 (genes listed for only part of it):
Step 1: GTP <=> Formamidopyrimidine nucleoside triphosphate. GTP + H2O <=> Formamidopyrimidine nucleoside triphosphate (R00428, EC 3.5.4.16). Catalysed by GTP cyclohydrolase IB: M662_09760.
Step 2: Formamidopyrimidine nucleoside triphosphate <=> 2,5-Diaminopyrimidine nucleoside triphosphate. Formamidopyrimidine nucleoside triphosphate + H2O <=> 2,5-Diaminopyrimidine nucleoside triphosphate + Formate (R05046, EC 3.5.4.16). Catalysed by GTP cyclohydrolase IB: M662_09760.
Step 3: 2,5-Diaminopyrimidine nucleoside triphosphate <=> 2,5-Diamino-6-(5'-triphosphoryl-3',4'-trihydroxy-2'-oxopentyl)-amino-4-oxopyrimidine (R05048, EC 3.5.4.16). Catalysed by GTP cyclohydrolase IB: M662_09760.
Step 4: 2,5-Diamino-6-(5'-triphosphoryl-3',4'-trihydroxy-2'-oxopentyl)-amino-4-oxopyrimidine <=> 7,8-Dihydroneopterin 3'-triphosphate. 7,8-Dihydroneopterin 3'-triphosphate + H2O <=> 2,5-Diamino-6-(5'-triphosphoryl-3',4'-trihydroxy-2'-oxopentyl)-amino-4-oxopyrimidine (R04639, EC 3.5.4.16). Catalysed by GTP cyclohydrolase IB: M662_09760.
Step 5: 7,8-Dihydroneopterin 3'-triphosphate <=> Dihydroneopterin phosphate. Reaction R04638. No gene is listed for this step.
Step 6: Dihydroneopterin phosphate <=> 7,8-Dihydroneopterin. Reaction R04621. No gene is listed for this step.
Alternative to steps 5-6: 7,8-Dihydroneopterin 3'-triphosphate <=> 7,8-Dihydroneopterin. 7,8-Dihydroneopterin 3'-triphosphate + 3 H2O <=> 7,8-Dihydroneopterin + 3 Orthophosphate (R04620, EC 3.1.3.1). Catalysed by alkaline phosphatase: M662_03555.
Step 7: 7,8-Dihydroneopterin <=> 6-(Hydroxymethyl)-7,8-dihydropterin. 7,8-Dihydroneopterin <=> Glycolaldehyde + 6-(Hydroxymethyl)-7,8-dihydropterin (R03504, EC 4.1.2.25). Catalysed by 7,8-dihydroneopterin aldolase/epimerase/oxygenase: folB (M662_00670).
Step 8: 6-(Hydroxymethyl)-7,8-dihydropterin <=> 6-Hydroxymethyl-7,8-dihydropterin diphosphate. ATP + 6-(Hydroxymethyl)-7,8-dihydropterin <=> AMP + 6-Hydroxymethyl-7,8-dihydropterin diphosphate (R03503, EC 2.7.6.3). Catalysed by 2-amino-4-hydroxy-6-hydroxymethyldihydropteridine diphosphokinase: folK (M662_00675).
Step 9: From the product of step 7: 6-(Hydroxymethyl)-7,8-dihydropterin <=> Dihydropteroate. 6-(Hydroxymethyl)-7,8-dihydropterin + 4-Aminobenzoate <=> Dihydropteroate + H2O (R03066, EC 2.5.1.15). Catalysed by dihydropteroate synthase: folP (M662_00665).
Step 10: From the product of step 8: 6-Hydroxymethyl-7,8-dihydropterin diphosphate <=> Dihydropteroate. 6-Hydroxymethyl-7,8-dihydropterin diphosphate + 4-Aminobenzoate <=> Diphosphate + Dihydropteroate (R03067, EC 2.5.1.15). Catalysed by dihydropteroate synthase: folP.
Step 11: Dihydropteroate <=> Dihydrofolate. ATP + Dihydropteroate + L-Glutamate <=> ADP + Orthophosphate + Dihydrofolate (R02237, EC 6.3.2.12, 6.3.2.17). Catalysed by dihydrofolate synthase / folylpolyglutamate synthase: M662_12695.
Step 12: Dihydrofolate <=> Tetrahydrofolate. Tetrahydrofolate + NAD+ <=> Dihydrofolate + NADH + H+ (R00936, EC 1.5.1.3). Catalysed by dihydrofolate reductase: M662_10040. Alternatively: Tetrahydrofolate + NADP+ <=> Dihydrofolate + NADPH + H+ (R00939, EC 1.5.1.3). Catalysed by dihydrofolate reductase: M662_10040.

Reaction sequence 5:
Step 1: beta-D-Glucose 6-phosphate <=> D-Glucono-1,5-lactone 6-phosphate. beta-D-Glucose 6-phosphate + NADP+ <=> D-Glucono-1,5-lactone 6-phosphate + NADPH + H+ (R02736, EC 1.1.1.363, 1.1.1.49). Catalysed by glucose-6-phosphate 1-dehydrogenase: M662_16710. Alternatively: beta-D-Glucose 6-phosphate + NAD+ <=> D-Glucono-1,5-lactone 6-phosphate + NADH + H+ (R10907, EC 1.1.1.363). Catalysed by glucose-6-phosphate 1-dehydrogenase: M662_16710.
Step 2: D-Glucono-1,5-lactone 6-phosphate <=> 6-Phospho-D-gluconate. D-Glucono-1,5-lactone 6-phosphate + H2O <=> 6-Phospho-D-gluconate (R02035, EC 3.1.1.31). Catalysed by 6-phosphogluconolactonase: M662_16485.
Step 3: 6-Phospho-D-gluconate <=> D-Ribulose 5-phosphate. 6-Phospho-D-gluconate + NADP+ <=> D-Ribulose 5-phosphate + CO2 + NADPH + H+ (R01528, EC 1.1.1.44). Catalysed by 6-phosphogluconate dehydrogenase: gndA (M662_16705). Alternatively: 6-Phospho-D-gluconate + NAD+ <=> D-Ribulose 5-phosphate + CO2 + NADH + H+ (R10221, EC 1.1.1.343). Catalysed by 6-phosphogluconate dehydrogenase: gndA.
Step 4: D-Ribulose 5-phosphate <=> D-Xylulose 5-phosphate (R01529, EC 5.1.3.1). Catalysed by ribulose-phosphate 3-epimerase: M662_08900, M662_19175.
Step 5: From the product of step 3: D-Ribulose 5-phosphate <=> D-Ribose 5-phosphate. D-Ribose 5-phosphate <=> D-Ribulose 5-phosphate (R01056, EC 5.3.1.6). Catalysed by ribose 5-phosphate isomerase A: rpiA (M662_02775), rpiA (M662_17945); ribose 5-phosphate isomerase B: rpiB (M662_17330).
Step 6: D-Ribose 5-phosphate + D-Xylulose 5-phosphate <=> Sedoheptulose 7-phosphate + D-Glyceraldehyde 3-phosphate. Sedoheptulose 7-phosphate + D-Glyceraldehyde 3-phosphate <=> D-Ribose 5-phosphate + D-Xylulose 5-phosphate (R01641, EC 2.2.1.1). Catalysed by transketolase: tkt (M662_02490), tkt (M662_09680).
Step 7: Sedoheptulose 7-phosphate + D-Glyceraldehyde 3-phosphate <=> D-Erythrose 4-phosphate + D-Fructose 6-phosphate (R08575, EC 2.2.1.2). Catalysed by transaldolase: fsa (M662_17400).
Step 8: D-Erythrose 4-phosphate + D-Xylulose 5-phosphate <=> D-Fructose 6-phosphate + D-Glyceraldehyde 3-phosphate. D-Fructose 6-phosphate + D-Glyceraldehyde 3-phosphate <=> D-Erythrose 4-phosphate + D-Xylulose 5-phosphate (R01067, EC 2.2.1.1). Catalysed by transketolase: tkt.
Step 9: D-Fructose 6-phosphate <=> alpha-D-Glucose 6-phosphate. alpha-D-Glucose 6-phosphate <=> D-Fructose 6-phosphate (R13199, EC 5.3.1.9). Catalysed by glucose-6-phosphate isomerase: M662_13740.
Step 10: alpha-D-Glucose 6-phosphate <=> beta-D-Glucose 6-phosphate (R02739, EC 5.3.1.9). Catalysed by glucose-6-phosphate isomerase: M662_13740.

Reaction sequence 6:
Step 1: Pyruvate <=> (S)-2-Acetolactate. (S)-2-Acetolactate + CO2 <=> 2 Pyruvate (R00226, EC 2.2.1.6). Catalysed by acetolactate synthase I/II/III large subunit: M662_01430, ilvB (M662_06345), M662_10990; acetolactate synthase I/III small subunit: ilvN (M662_06350).
Step 2: (S)-2-Acetolactate <=> 3-Hydroxy-3-methyl-2-oxobutanoic acid (R05071, EC 1.1.1.86). Catalysed by ketol-acid reductoisomerase: ilvC (M662_06355).
Step 3: 3-Hydroxy-3-methyl-2-oxobutanoic acid => (R)-2,3-Dihydroxy-3-methylbutanoate. (R)-2,3-Dihydroxy-3-methylbutanoate + NADP+ <=> 3-Hydroxy-3-methyl-2-oxobutanoic acid + NADPH + H+ (R04440, EC 1.1.1.86). Catalysed by ketol-acid reductoisomerase: ilvC.
Alternative to steps 2-3: (S)-2-Acetolactate => (R)-2,3-Dihydroxy-3-methylbutanoate. (R)-2,3-Dihydroxy-3-methylbutanoate + NADP+ <=> (S)-2-Acetolactate + NADPH + H+ (R04439, EC 1.1.1.86). Catalysed by ketol-acid reductoisomerase: ilvC.
Step 4: (R)-2,3-Dihydroxy-3-methylbutanoate <=> 3-Methyl-2-oxobutanoic acid. (R)-2,3-Dihydroxy-3-methylbutanoate <=> 3-Methyl-2-oxobutanoic acid + H2O (R04441, EC 4.2.1.9). Catalysed by dihydroxy-acid dehydratase: ilvD (M662_14120).
Step 5: 3-Methyl-2-oxobutanoic acid <=> L-Valine. L-Valine + 2-Oxoglutarate <=> 3-Methyl-2-oxobutanoic acid + L-Glutamate (R01214, EC 2.6.1.42). Catalysed by branched-chain amino acid aminotransferase: M662_03485, ilvE (M662_06340), M662_18715.
Step 6: New starting compound: 2-Oxobutanoate <=> (S)-2-Aceto-2-hydroxybutanoate. Pyruvate + 2-Oxobutanoate <=> (S)-2-Aceto-2-hydroxybutanoate + CO2 (R08648, EC 2.2.1.6). Catalysed by acetolactate synthase I/II/III large subunit: M662_01430, ilvB, M662_10990; acetolactate synthase I/III small subunit: ilvN.
Step 7: (S)-2-Aceto-2-hydroxybutanoate <=> (R)-3-Hydroxy-3-methyl-2-oxopentanoate (R05069, EC 1.1.1.86). Catalysed by ketol-acid reductoisomerase: ilvC.
Step 8: (R)-3-Hydroxy-3-methyl-2-oxopentanoate => (R)-2,3-Dihydroxy-3-methylpentanoate. (R)-2,3-Dihydroxy-3-methylpentanoate + NADP+ <=> (R)-3-Hydroxy-3-methyl-2-oxopentanoate + NADPH + H+ (R05068, EC 1.1.1.86). Catalysed by ketol-acid reductoisomerase: ilvC.
Step 9: (R)-2,3-Dihydroxy-3-methylpentanoate <=> (S)-3-Methyl-2-oxopentanoic acid. (R)-2,3-Dihydroxy-3-methylpentanoate <=> (S)-3-Methyl-2-oxopentanoic acid + H2O (R05070, EC 4.2.1.9). Catalysed by dihydroxy-acid dehydratase: ilvD.
Step 10: (S)-3-Methyl-2-oxopentanoic acid <=> L-Isoleucine. L-Isoleucine + 2-Oxoglutarate <=> (S)-3-Methyl-2-oxopentanoic acid + L-Glutamate (R02199, EC 2.6.1.42). Catalysed by branched-chain amino acid aminotransferase: M662_03485, ilvE, M662_18715.

Reaction sequence 7:
Step 1: 5-Phospho-alpha-D-ribose 1-diphosphate + L-Glutamine <=> 5-Phosphoribosylamine. 5-Phosphoribosylamine + Diphosphate + L-Glutamate <=> L-Glutamine + 5-Phospho-alpha-D-ribose 1-diphosphate + H2O (R01072, EC 2.4.2.14). Catalysed by amidophosphoribosyltransferase: M662_03140.
Step 2: 5-Phosphoribosylamine <=> 5'-Phosphoribosylglycinamide. ATP + 5-Phosphoribosylamine + Glycine <=> ADP + Orthophosphate + 5'-Phosphoribosylglycinamide (R04144, EC 6.3.4.13). Catalysed by phosphoribosylamine---glycine ligase: purD (M662_03160).
Step 3: 5'-Phosphoribosylglycinamide <=> 5'-Phosphoribosyl-N-formylglycinamide. 10-Formyltetrahydrofolate + 5'-Phosphoribosylglycinamide <=> Tetrahydrofolate + 5'-Phosphoribosyl-N-formylglycinamide (R04325, EC 2.1.2.2). Catalysed by phosphoribosylglycinamide formyltransferase 1: purN (M662_03150).
Step 4: 5'-Phosphoribosyl-N-formylglycinamide <=> 2-(Formamido)-N1-(5'-phosphoribosyl)acetamidine. ATP + 5'-Phosphoribosyl-N-formylglycinamide + L-Glutamine + H2O <=> ADP + Orthophosphate + 2-(Formamido)-N1-(5'-phosphoribosyl)acetamidine + L-Glutamate (R04463, EC 6.3.5.3). Catalysed by phosphoribosylformylglycinamidine synthase subunit PurS: purS (M662_03125); phosphoribosylformylglycinamidine synthase subunit PurQ / glutaminase: purQ (M662_03130); phosphoribosylformylglycinamidine synthase subunit PurL: purL (M662_03135).
Step 5: 2-(Formamido)-N1-(5'-phosphoribosyl)acetamidine <=> Aminoimidazole ribotide. ATP + 2-(Formamido)-N1-(5'-phosphoribosyl)acetamidine <=> ADP + Orthophosphate + Aminoimidazole ribotide (R04208, EC 6.3.3.1). Catalysed by phosphoribosylformylglycinamidine cyclo-ligase: M662_03145.
Step 6: Aminoimidazole ribotide <=> 5-Carboxyamino-1-(5-phospho-D-ribosyl)imidazole. ATP + Aminoimidazole ribotide + HCO3- <=> ADP + Orthophosphate + 5-Carboxyamino-1-(5-phospho-D-ribosyl)imidazole (R07404, EC 6.3.4.18). Catalysed by 5-(carboxyamino)imidazole ribonucleotide synthase: purK (M662_03110).
Step 7: 5-Carboxyamino-1-(5-phospho-D-ribosyl)imidazole <=> 1-(5-Phospho-D-ribosyl)-5-amino-4-imidazolecarboxylate (R07405, EC 5.4.99.18). Catalysed by 5-(carboxyamino)imidazole ribonucleotide mutase: purE (M662_03105).
Step 8: 1-(5-Phospho-D-ribosyl)-5-amino-4-imidazolecarboxylate <=> 1-(5'-Phosphoribosyl)-5-amino-4-(N-succinocarboxamide)-imidazole. ATP + 1-(5-Phospho-D-ribosyl)-5-amino-4-imidazolecarboxylate + L-Aspartate <=> ADP + Orthophosphate + 1-(5'-Phosphoribosyl)-5-amino-4-(N-succinocarboxamide)-imidazole (R04591, EC 6.3.2.6). Catalysed by phosphoribosylaminoimidazole-succinocarboxamide synthase: M662_03120.
Step 9: 1-(5'-Phosphoribosyl)-5-amino-4-(N-succinocarboxamide)-imidazole <=> 1-(5'-Phosphoribosyl)-5-amino-4-imidazolecarboxamide. 1-(5'-Phosphoribosyl)-5-amino-4-(N-succinocarboxamide)-imidazole <=> Fumarate + 1-(5'-Phosphoribosyl)-5-amino-4-imidazolecarboxamide (R04559, EC 4.3.2.2). Catalysed by adenylosuccinate lyase: purB (M662_03115).
Step 10: 1-(5'-Phosphoribosyl)-5-amino-4-imidazolecarboxamide <=> 1-(5'-Phosphoribosyl)-5-formamido-4-imidazolecarboxamide. 10-Formyltetrahydrofolate + 1-(5'-Phosphoribosyl)-5-amino-4-imidazolecarboxamide <=> Tetrahydrofolate + 1-(5'-Phosphoribosyl)-5-formamido-4-imidazolecarboxamide (R04560, EC 2.1.2.3). Catalysed by phosphoribosylaminoimidazolecarboxamide formyltransferase / IMP cyclohydrolase: purH (M662_03155).
Step 11: 1-(5'-Phosphoribosyl)-5-formamido-4-imidazolecarboxamide <=> IMP. IMP + H2O <=> 1-(5'-Phosphoribosyl)-5-formamido-4-imidazolecarboxamide (R01127, EC 3.5.4.10). Catalysed by phosphoribosylaminoimidazolecarboxamide formyltransferase / IMP cyclohydrolase: purH.

Reaction sequence 8:
Step 1: alpha-D-Glucose <=> alpha-D-Glucose 6-phosphate. ATP + alpha-D-Glucose <=> ADP + alpha-D-Glucose 6-phosphate (R01786, EC 2.7.1.2). Catalysed by glucokinase: M662_11865, M662_16965.
Step 2: alpha-D-Glucose 6-phosphate <=> D-Fructose 6-phosphate. Reaction R13199 (M662_13740), as in step 9 of reaction sequence 5.
Step 3: D-Fructose 6-phosphate <=> D-Fructose 1,6-bisphosphate. ATP + D-Fructose 6-phosphate <=> ADP + D-Fructose 1,6-bisphosphate (R00756, EC 2.7.1.11). Catalysed by 6-phosphofructokinase 1: M662_02710, pfkA (M662_13195); ATP-dependent phosphofructokinase / diphosphate-dependent phosphofructokinase: M662_16405.
Step 4: D-Fructose 1,6-bisphosphate <=> Glycerone phosphate + D-Glyceraldehyde 3-phosphate (R01068, EC 4.1.2.13). Catalysed by fructose-bisphosphate aldolase, class I: M662_02725; fructose-bisphosphate aldolase, class II: M662_16395, fba (M662_17405).
Step 5: Glycerone phosphate <=> D-Glyceraldehyde 3-phosphate. D-Glyceraldehyde 3-phosphate <=> Glycerone phosphate (R01015, EC 5.3.1.1). Catalysed by triosephosphate isomerase (TIM): M662_14260.
Step 6: D-Glyceraldehyde 3-phosphate <=> 3-Phospho-D-glyceroyl phosphate. D-Glyceraldehyde 3-phosphate + Orthophosphate + NAD+ <=> 3-Phospho-D-glyceroyl phosphate + NADH + H+ (R01061, EC 1.2.1.12, 1.2.1.59). Catalysed by glyceraldehyde 3-phosphate dehydrogenase (phosphorylating): gap (M662_14270); glyceraldehyde-3-phosphate dehydrogenase (NAD(P)+) (phosphorylating): M662_13115. Alternatively: D-Glyceraldehyde 3-phosphate + Orthophosphate + NADP+ <=> 3-Phospho-D-glyceroyl phosphate + NADPH + H+ (R01063, EC 1.2.1.59). Catalysed by glyceraldehyde-3-phosphate dehydrogenase (NAD(P)+) (phosphorylating): M662_13115.
Step 7: 3-Phospho-D-glyceroyl phosphate <=> 3-Phospho-D-glycerate. ATP + 3-Phospho-D-glycerate <=> ADP + 3-Phospho-D-glyceroyl phosphate (R01512, EC 2.7.2.3). Catalysed by phosphoglycerate kinase: M662_14265.

Name of this pathway: Metabolic pathways - Bacillus sp. SB49
KEGG pathway basb01100
Class: Pathway map
